AGORA2 Escherichia coli KTE133: Beta-alanine metabolism
Organism: Escherichia coli KTE133
8 reactions and 19 genes.

1. Aminobutyraldehyde Dehydrogenase, EC 1.2.1.-, 1.2.1.19, 1.2.1.3
   4-Aminobutanal + H2O + NAD+ => 4-Aminobutanoate + 2 H+ + NADH  (cytosol)
   Genes: (WP_000183974.1 or WP_000115981.1 or WP_001075697.1 or WP_001065568.1 or WP_000153502.1) or WIW_RS15630 or (WP_001289178.1 or WIW_RS05660 or WP_000799949.1) or WIW_RS15740

2. 4-Aminobutyraldehyde:nad[c]+ oxidoreductase, EC 1.2.1.3
   4-Aminobutanal + H2O + NADP+ <=> 4-Aminobutanoate + 2 H+ + NADPH  (cytosol)
   Genes: WP_000153502.1 or WP_001075697.1 or WP_001065568.1 or WP_000115981.1 or WP_000183974.1

3. Aspartate 1-Decarboxylase, EC 4.1.1.11, 4.1.1.15
   L-aspartate + H+ => beta-alanine + CO2  (cytosol)
   Genes: 1169386.3.175.peg

4. beta-Alanyl-N(pai)-methyl-L-histidine hydrolase
   Anserine + H2O <=> 3-Methylhistidine + beta-alanine  (cytosol)
   Genes: WP_000444545.1

5. N-(D-1-carboxyethyl)-beta-alanine:NAD+ oxidoreductase(beta-alanine-forming)
   beta-Alanopine + H2O + NAD+ <=> beta-alanine + H+ + NADH + Pyruvate  (cytosol)
   Genes: WIW_RS22550 or WP_000624375.1

6. N-Acetyl-beta-alanine amidohydrolase
   H2O + N-Acetyl-beta-alanine <=> Acetate + beta-alanine  (cytosol)
   Genes: WP_001350451.1 or WP_000271158.1 or WIW_RS19470

7. beta-Alanyl-CoA cmmonia-lyase
   beta-Alanyl-CoA <=> H+ + Ammonium + acryloyl-CoA(4-)  (cytosol)
   Genes: WIW_RS02980 or WP_001230079.1

8. Beta-Aminopropion Aldehyde:NAD+ Oxidoreductase
   beta-Aminopropion aldehyde + H2O + NAD+ => beta-alanine + 2 H+ + NADH  (cytosol)
   Genes: (WP_000183974.1 or WP_000115981.1 or WP_001075697.1 or WP_001065568.1 or WP_000153502.1) or WIW_RS15740